Cardiolipin Biosynthesis CL(i-13:0/i-22:0/i-20:0/i-15:0) (SMP0060439, PW061389)

Organism: Homo sapiens
Category: Disease

Summary:
Cardiolipin (CL) is an important component of the inner mitochondrial membrane where it constitutes about 20% of the total lipid composition. It is essential for the optimal function of numerous enzymes that are involved in mitochondrial energy metabolism. (Wikipedia) Cardiolipin biosynthesis occurs mainly in the mitochondria, but there also exists an alternative synthesis route for CDP-diacylglycerol that takes place in the endoplasmic reticulum. This second route may supplement this pathway. All membrane-localized enzymes are coloured dark green in the image. First, dihydroxyacetone phosphate (or glycerone phosphate) from glycolysis is used by the cytosolic enzyme glycerol-3-phosphate dehydrogenase [NAD(+)] to synthesize sn-glycerol 3-phosphate. Second, the mitochondrial outer membrane enzyme glycerol-3-phosphate acyltransferase esterifies an acyl-group to the sn-1 position of sn-glycerol 3-phosphate to form 1-acyl-sn-glycerol 3-phosphate (lysophosphatidic acid or LPA). Third, the enzyme 1-acyl-sn-glycerol-3-phosphate acyltransferase converts LPA into phosphatidic acid (PA or 1,2-diacyl-sn-glycerol 3-phosphate) by esterifying an acyl-group to the sn-2 position of the glycerol backbone. PA is then transferred to the inner mitochondrial membrane to continue cardiolipin synthesis. Fourth, magnesium-dependent phosphatidate cytidylyltransferase catalyzes the conversion of PA into CDP-diacylglycerol. Fifth, CDP-diacylglycerol--glycerol-3-phosphate 3-phosphatidyltransferase synthesizes phosphatidylglycerophosphate (PGP). Sixth, phosphatidylglycerophosphatase and protein-tyrosine phosphatase dephosphorylates PGP to form phosphatidylglycerol (PG). Last, cardiolipin synthase catalyzes the synthesis of cardiolipin by transferring a phosphatidyl group from a second CDP-diacylglycerol to PG. It requires a divalent metal cation cofactor. Newly synthesized cardiolipins undergo remodeling, a process carried out by the enzyme tafazzin. A mutated tafazzin gene disrupts this post-synthetic remodeling and causes Barth syndrome (BTHS), an X-linked human disease (PMID: 16973164). BTHS patients seem to lack acyl specificity and consequently, many potential cardiolipin species can exist (PMID: 16226238).

Steps:
1. NADH + Dihydroxyacetone phosphate + Hydrogen Ion => NAD + Glycerol 3-phosphate; catalyst: Glycerol-3-phosphate dehydrogenase [NAD(+)], cytoplasmic (GPD1)
2. Isotridecanoyl-CoA + Glycerol 3-phosphate => Coenzyme A + LPA(i-13:0/0:0); catalyst: Glycerol-3-phosphate acyltransferase 1, mitochondrial (GPAM)
3. LPA(i-13:0/0:0) + Isodocosanoyl-CoA => Coenzyme A + PA(i-13:0/i-22:0); catalyst: 1-acyl-sn-glycerol-3-phosphate acyltransferase epsilon (AGPAT5)
4. Cytidine triphosphate + PA(i-13:0/i-22:0) => CDP-DG(i-13:0/i-22:0) + Pyrophosphate; catalyst: Phosphatidate cytidylyltransferase 2 (CDS2); EC 2.7.7.41
5. CDP-DG(i-13:0/i-22:0) + Glycerol 3-phosphate => Cytidine monophosphate + PGP(i-13:0/i-22:0); catalyst: CDP-diacylglycerol--glycerol-3-phosphate 3-phosphatidyltransferase, mitochondrial (PGS1); EC 2.7.8.5
6. Water + PGP(i-13:0/i-22:0) => PG(i-13:0/i-22:0) + Phosphate; catalyst: Phosphatidylglycerophosphatase and protein-tyrosine phosphatase 1 (PTPMT1)
7. CDP-DG(i-20:0/i-15:0) + PG(i-13:0/i-22:0) => Cytidine monophosphate + CL(i-13:0/i-22:0/i-20:0/i-15:0); catalyst: Cardiolipin synthase (CRLS1)

Linked pathways:
Glycolysis via Dihydroxyacetone phosphate

Proteins:
Phosphatidate cytidylyltransferase 2 (CDS2, O95674); Cardiolipin synthase (CRLS1, Q9UJA2); CDP-diacylglycerol--glycerol-3-phosphate 3-phosphatidyltransferase, mitochondrial (PGS1, Q32NB8); Glycerol-3-phosphate acyltransferase 1, mitochondrial (GPAM, Q9HCL2); Glycerol-3-phosphate dehydrogenase [NAD(+)], cytoplasmic (GPD1, P21695); Phosphatidylglycerophosphatase and protein-tyrosine phosphatase 1 (PTPMT1, Q8WUK0); 1-acyl-sn-glycerol-3-phosphate acyltransferase epsilon (AGPAT5, Q9NUQ2)

Metabolites:
CDP-DG(i-13:0/i-22:0); CDP-DG(i-20:0/i-15:0); CL(i-13:0/i-22:0/i-20:0/i-15:0); Coenzyme A; Cytidine monophosphate; Cytidine triphosphate; Dihydroxyacetone phosphate; Glycerol 3-phosphate; Hydrogen Ion; Isodocosanoyl-CoA; Isotridecanoyl-CoA; LPA(i-13:0/0:0); NAD; NADH; PA(i-13:0/i-22:0); PG(i-13:0/i-22:0); PGP(i-13:0/i-22:0); Phosphate; Pyrophosphate; Water

References:
PMID 16678169, PMID 21173190, PMID 22409430, PMID 18238778, PMID 16460752, PMID 24549054, PMID 7772607, PMID 14702039, PMID 17974005